One subsystem of Path2Models BMID000000140904, a genome-scale metabolic model of Rickettsia rickettsii str. Brazil: 12 reactions and 12 genes.
The model assigns no subsystems; reactions are grouped by the KEGG pathway of their KEGG reaction, so a group may be only a fragment of its pathway. Arrows are two-way because the pipeline did not curate directions.

1. succinyl-CoA:acetoacetate CoA-transferase, EC 2.8.3.5
   acetoacetate + succinyl-CoA(5-) ⇌ acetoacetyl-CoA(4-) + succinate(2-)  (intracellular)
   Genes: RPN_01990 or RPN_01995

2. Propanoyl-CoA:carbon-dioxide ligase (ADP-forming), EC 6.4.1.3
   H(+) + (S)-methylmalonyl-CoA(5-) + ADP + phosphate ⇌ ATP + bicarbonate + propionyl-CoA(4-)  (intracellular)
   Genes: RPN_01715 or RPN_01720

3. L-Isoleucine:oxygen oxidoreductase (deaminating), EC 1.4.3.2
   H2O + L-isoleucine zwitterion + dioxygen ⇌ NH4(+) + hydrogen peroxide + (S)-3-methyl-2-oxovalerate  (intracellular)
   Genes: RPN_03580

4. L-Isoleucine:2-oxoglutarate aminotransferase, EC 2.6.1.42, 2.6.1.67
   2-oxoglutarate + L-isoleucine zwitterion ⇌ (S)-3-methyl-2-oxovalerate + L-glutamate  (intracellular)
   Genes: RPN_03580

5. R07603, EC 1.2.4.4
   2 H(+) + (S)-3-methyl-2-oxovalerate + Thiamine diphosphate ⇌ CO(2) + 2-Methyl-1-hydroxybutyl-TPP  (intracellular)
   Genes: RPN_00225 or RPN_02635

6. R07604, EC 1.2.4.4
   H(+) + [Dihydrolipoyllysine-residue (2-methylpropanoyl)transferase] S-(2-methylbutanoyl)dihydrolipoyllysine + Thiamine diphosphate ⇌ 2-Methyl-1-hydroxybutyl-TPP + Enzyme N6-(lipoyl)lysine  (intracellular)
   Genes: RPN_00225 or RPN_02635

7. enzyme N6-(dihydrolipoyl)lysine:NAD+ oxidoreductase, EC 1.8.1.4
   H(+) + NADH(2-) + Enzyme N6-(lipoyl)lysine ⇌ dihydrolipoylprotein + NAD(+)  (intracellular)
   Genes: RPN_00225 or RPN_02635 or RPN_05610 or RPN_05620 or RPN_03020 or RPN_04935 or RPN_04940

8. (S)-2-methylbutanoyl-CoA:enzyme N6-(dihydrolipoyl)lysine S-(2-methylbutanoyl)transferase, EC 2.3.1.168
   dihydrolipoylprotein + 2-methylbutanoyl-CoA ⇌ CoA + [Dihydrolipoyllysine-residue (2-methylpropanoyl)transferase] S-(2-methylbutanoyl)dihydrolipoyllysine  (intracellular)
   Genes: RPN_00225 or RPN_02635

9. L-leucine:NAD+ oxidoreductase (deaminating), EC 1.4.1.9
   H(+) + NADH(2-) + NH4(+) + 4-methyl-2-oxopentanoate ⇌ L-leucine zwitterion + H2O + NAD(+)  (intracellular)
   Genes: RPN_03580

10. L-Leucine:2-oxoglutarate aminotransferase, EC 2.6.1.42, 2.6.1.6, 2.6.1.67
   4-methyl-2-oxopentanoate + L-glutamate ⇌ L-leucine zwitterion + 2-oxoglutarate  (intracellular)
   Genes: RPN_03580

11. L-Valine:2-oxoglutarate aminotransferase, EC 2.6.1.42, 2.6.1.6
   3-methyl-2-oxobutanoate + L-glutamate ⇌ L-valine zwitterion + 2-oxoglutarate  (intracellular)
   Genes: RPN_03580

12. L-Valine:NAD+ oxidoreductase(deaminating), EC 1.4.1.23, 1.4.1.9
   H(+) + NADH(2-) + NH4(+) + 3-methyl-2-oxobutanoate ⇌ L-valine zwitterion + H2O + NAD(+)  (intracellular)
   Genes: RPN_03580

Genes: RPN_00225, RPN_02635, RPN_05610, RPN_05620, RPN_03020, RPN_04935, RPN_04940, RPN_01990, RPN_01995, RPN_03580, RPN_01715, RPN_01720

Subsystem: Valine, leucine and isoleucine degradation